EMBL GEMs Eubacterium hallii DSM 3353: Glycine, serine, alanine, and threonine metabolism
Organism: Eubacterium hallii DSM 3353
3 reactions and 3 genes.
The model file names no subsystems; reactions are grouped by the subsystem or pathway that their identifiers have in BiGG, VMH, KEGG or MetaCyc, so a group may be only a fragment of its pathway.

1. HSDx, EC 1.1.1.3
   L-Homoserine + NAD+ <-> L-Aspartate 4-semialdehyde + H+ + NADH  (cytosol)
   Genes: KDJ91_RS06900

2. L-allo-Threonine Aldolase, EC 4.1.2.5
   L-Allo-threonine -> Acetaldehyde + Glycine  (cytosol)
   Genes: glyA

3. Threonine aldolase, EC 4.1.2.5
   L-Threonine -> Acetaldehyde + Glycine  (cytosol)
   Genes: KDJ91_RS08885 or glyA